odd iso-branched-chain fatty acid biosynthesis in an organism or community that the file does not name
Subsystem of C_beijerinckii_13821 (DriesClose/Validation-PaRMMoSaHN), a genome-scale metabolic model of an organism or community that the file does not name. It holds 71 reactions and 15 genes.

reaction | equation | compartment | EC | gene rule | PMID
L-Leucine:2-oxoglutarate aminotransferase | 2-Oxoglutarate + L-Leucine <-> L-Glutamate + 4MOP | cytosol | 2.6.1.42 | EGBHEG_18735 | -
L-Valine:2-oxoglutarate aminotransferase | 2-Oxoglutarate + L-Valine <-> L-Glutamate + 3-Methyl-2-oxobutanoate | cytosol | 2.6.1.42 | EGBHEG_18735 | -
L-Isoleucine:2-oxoglutarate aminotransferase | 2-Oxoglutarate + L-Isoleucine <-> L-Glutamate + 3MOP | cytosol | 2.6.1.42 | EGBHEG_18735 | -
(S)-3-methyl-2-oxopentanoate:NAD+ 2-oxidoreductase (CoA-methylbutanoylating) | NAD + CoA + 3MOP -> CO2 + NADH + 2-Methylbutyryl-CoA | cytosol | 1.2.1.25 | - | -
3-methyl-2-oxobutanoate:NAD+ oxidoreductase (CoA-mehtylpropanoylating) | NAD + CoA + 3-Methyl-2-oxobutanoate -> CO2 + NADH + Isobutyryl-CoA | cytosol | 1.2.1.25 | - | -
4-methyl-2-oxopentanoate:NAD+ oxidoreductase (CoA-mehtylpropanoylating) | NAD + CoA + 4MOP -> CO2 + NADH + Isovaleryl-CoA | cytosol | 1.2.1.25 | - | -
Dodecanoyl-[acyl-carrier protein]:malonyl-CoA C-acyltransferase(decarboxylating, oxoacyl- and enoyl-reducing) | H+ + NADH + (2E)-Dodecenoyl-[acp] -> NAD + Dodecanoyl-ACP | cytosol | 1.3.1.9 | EGBHEG_01665 or EGBHEG_01720 | -
dodecanoyl-[acyl-carrier-protein]:malonyl-[acyl-carrier-protein] C-acyltransferase (decarboxylating) | H+ + Dodecanoyl-ACP + Malonyl-acyl-carrierprotein- -> CO2 + 3-oxotetradecanoyl-acp + ACP | cytosol | 2.3.1.179, 2.3.1.41 | EGBHEG_01720 or EGBHEG_11405 or EGBHEG_18875 or EGBHEG_18895 or EGBHEG_25505 or EGBHEG_25510 or EGBHEG_25580 | -
(3R)-3-Hydroxytetradecanoyl-[acyl-carrier-protein]:NADP+ oxidoreductase | NADP + HMA <-> H+ + NADPH + 3-oxotetradecanoyl-acp | cytosol | 2.3.1.86 | EGBHEG_01720 or EGBHEG_12445 or EGBHEG_14800 | -
Dodecanoyl-[acyl-carrier-protein] hydrolase | H2O + Dodecanoyl-ACP -> H+ + ACP + ddca | cytosol | 3.1.2.21 | EGBHEG_07090 or EGBHEG_20760 | -
(3R)-3-Hydroxybutanoyl-[acyl-carrier-protein] hydro-lyase | (R)-3-Hydroxybutanoyl-[acyl-carrier protein] -> H2O + But-2-enoyl-[acyl-carrier protein] | cytosol | 4.2.1.59, 4.2.1.58, 4.2.1.60, 4.2.1.61 | EGBHEG_18905 | -
Butyryl-[acyl-carrier protein]:malonyl-CoA C-acyltransferase(decarboxylating, oxoacyl- and enoyl-reducing) | H+ + NADH + But-2-enoyl-[acyl-carrier protein] -> NAD + Butyryl-ACP | cytosol | 1.3.1.9 | EGBHEG_01665 or EGBHEG_01720 | -
butyryl-[acyl-carrier protein]:malonyl-[acyl-carrier-protein] C-acyltransferase (decarboxylating) | H+ + Butyryl-ACP + Malonyl-acyl-carrierprotein- -> CO2 + 3-Oxohexanoyl-[acp] + ACP | cytosol | 2.3.1.179, 2.3.1.41 | EGBHEG_01720 or EGBHEG_11405 or EGBHEG_18875 or EGBHEG_18895 or EGBHEG_25505 or EGBHEG_25510 or EGBHEG_25580 | -
(3R)-3-Hydroxyhexanoyl-[acyl-carrier-protein]:NADP+ oxidoreductase | NADP + D-3-Hydroxyhexanoyl-[acp] <-> H+ + NADPH + 3-Oxohexanoyl-[acp] | cytosol | 2.3.1.86 | EGBHEG_01720 or EGBHEG_12445 or EGBHEG_14800 | -
Butyryl-[acyl-carrier protein]:malonyl-CoA C-acyltransferase(decarboxylating, oxoacyl- and enoyl-reducing and thioester-hydrolysing) | H+ + NADPH + But-2-enoyl-[acyl-carrier protein] -> NADP + Butyryl-ACP | cytosol | 1.3.1.104, 1.3.1.10 | EGBHEG_12445 or EGBHEG_18890 | -
3-hydroxyacyl-[acyl-carrier-protein] dehydratase (n-C4:0) | (R)-3-Hydroxyacyl-[acyl-carrier protein] <-> H2O + But-2-enoyl-[acyl-carrier protein] | cytosol | 4.2.1.59, 4.2.1.58, 4.2.1.60, 4.2.1.61 | EGBHEG_18905 | -
(3R)-3-Hydroxybutanoyl-[acyl-carrier-protein] hydro-lyase | D-3-Hydroxyhexanoyl-[acp] <-> H2O + (2E)-Hexenoyl-[acp] | cytosol | 2.3.1.86 | EGBHEG_01720 or EGBHEG_18905 | -
Hexanoyl-[acyl-carrier protein]:malonyl-CoA C-acyltransferase(decarboxylating, oxoacyl- and enoyl-reducing) | H+ + NADH + (2E)-Hexenoyl-[acp] -> NAD + Hexanoyl-ACP | cytosol | 1.3.1.9 | EGBHEG_01665 or EGBHEG_01720 | -
hexanoyl-[acyl-carrier protein]:malonyl-[acyl-carrier-protein] C-acyltransferase (decarboxylating) | H+ + Hexanoyl-ACP + Malonyl-acyl-carrierprotein- -> CO2 + 3-oxooctanoyl-acp + ACP | cytosol | 2.3.1.179, 2.3.1.41 | EGBHEG_01720 or EGBHEG_11405 or EGBHEG_18875 or EGBHEG_18895 or EGBHEG_25505 or EGBHEG_25510 or EGBHEG_25580 | -
(3R)-3-Hydroxyoctanoyl-[acyl-carrier-protein]:NADP+ oxidoreductase | NADP + (R)-3-Hydroxyoctanoyl-[acyl-carrier protein] <-> H+ + NADPH + 3-oxooctanoyl-acp | cytosol | 2.3.1.86 | EGBHEG_01720 or EGBHEG_12445 or EGBHEG_14800 | -
Hexanoyl-[acyl-carrier protein]:oxoacyl- and enoyl-reducing and thioester-hydrolysing) | H+ + NADPH + (2E)-Hexenoyl-[acp] -> NADP + Hexanoyl-ACP | cytosol | 2.3.1.86, 2.3.1.85 | EGBHEG_01720 or EGBHEG_12445 or EGBHEG_18890 | -
(3R)-3-Hydroxypalmitoyl-[acyl-carrier-protein] hydro-lyase | R-3-hydroxypalmitoyl-acyl-carrierprotein- <-> H2O + (2E)-Hexadecenoyl-[acp] | cytosol | 2.3.1.86 | EGBHEG_01720 or EGBHEG_18905 | -
Hexadecanoyl-[acyl-carrier protein]:malonyl-CoA C-acyltransferase(decarboxylating, oxoacyl- and enoyl-reducing) | H+ + NADH + (2E)-Hexadecenoyl-[acp] -> NAD + hexadecanoyl-acp | cytosol | 1.3.1.9 | EGBHEG_01665 or EGBHEG_01720 | -
Hexadecanoyl-[acyl-carrier protein:malonyl-CoA C-acyltransferase(decarboxylating, oxoacyl- and enoyl-reducing and thioester-hydrolysing) | H+ + NADPH + (2E)-Hexadecenoyl-[acp] -> NADP + hexadecanoyl-acp | cytosol | 2.3.1.86, 2.3.1.85 | EGBHEG_01720 or EGBHEG_12445 or EGBHEG_18890 | -
trans hexadecenoyl-[acp] reductase | H+ + NADH + (2E)-Hexadecenoyl-[acp] -> NAD + Palmitoyl-ACP | cytosol | 1.3.1.9 | EGBHEG_01665 | -
trans hexadecenoyl-[acp] reductase (NADPH, B-specific) | H+ + NADPH + (2E)-Hexadecenoyl-[acp] <-> NADP + Palmitoyl-ACP | cytosol | 1.3.1.10, 1.3.1.104, 1.3.1.39 | EGBHEG_12445 or EGBHEG_18890 | -
(3R)-3-Hydroxybutanoyl-[acyl-carrier-protein] hydro-lyase | (R)-3-Hydroxyoctanoyl-[acyl-carrier protein] -> H2O + (2E)-Octenoyl-[acp] | cytosol | 2.3.1.86 | EGBHEG_01720 or EGBHEG_18905 | -
Octanoyl-[acyl-carrier protein]:malonyl-CoA C-acyltransferase(decarboxylating, oxoacyl- and enoyl-reducing) | H+ + NADH + (2E)-Octenoyl-[acp] -> NAD + Octanoyl-ACP | cytosol | 1.3.1.9 | EGBHEG_01665 or EGBHEG_01720 | -
Octanoyl-[acyl-carrier protein]:malonyl-[acyl-carrier-protein] C-acyltransferase (decarboxylating) | H+ + Octanoyl-ACP + Malonyl-acyl-carrierprotein- -> CO2 + 3-oxodecanoyl-acp + ACP | cytosol | 2.3.1.179, 2.3.1.41 | EGBHEG_01720 or EGBHEG_11405 or EGBHEG_18875 or EGBHEG_18895 or EGBHEG_25505 or EGBHEG_25510 or EGBHEG_25580 | -
(3R)-3-Hydroxydecanoyl-[acyl-carrier-protein]:NADP+ oxidoreductase | H+ + NADPH + 3-oxodecanoyl-acp -> NADP + (R)-3-Hydroxydecanoyl-[acyl-carrier protein] | cytosol | 2.3.1.86 | EGBHEG_01720 or EGBHEG_12445 or EGBHEG_14800 | -
(3R)-3-Hydroxybutanoyl-[acyl-carrier-protein] hydro-lyase | (R)-3-Hydroxydecanoyl-[acyl-carrier protein] <-> H2O + (2E)-Decenoyl-[acp] | cytosol | 2.3.1.86 | EGBHEG_01720 or EGBHEG_18905 | -
Decanoyl-[acyl-carrier protein]:malonyl-CoA C-acyltransferase(decarboxylating, oxoacyl- and enoyl-reducing) | H+ + NADH + (2E)-Decenoyl-[acp] -> NAD + Decanoyl-ACP | cytosol | 1.3.1.9 | EGBHEG_01665 or EGBHEG_01720 | -
Decanoyl-[acyl-carrier protein]:malonyl-[acyl-carrier-protein] C-acyltransferase (decarboxylating) | H+ + Decanoyl-ACP + Malonyl-acyl-carrierprotein- -> CO2 + 3-oxododecanoyl-acp + ACP | cytosol | 2.3.1.179, 2.3.1.41 | EGBHEG_01720 or EGBHEG_11405 or EGBHEG_18875 or EGBHEG_18895 or EGBHEG_25505 or EGBHEG_25510 or EGBHEG_25580 | -
(3R)-3-Hydroxydodecanoyl-[acyl-carrier-protein]:NADP+ oxidoreductase | NADP + D-3-Hydroxydodecanoyl-[acp] <-> H+ + NADPH + 3-oxododecanoyl-acp | cytosol | 2.3.1.86 | EGBHEG_01720 or EGBHEG_12445 or EGBHEG_14800 | -
fatty-acyl-ACP hydrolase | H2O + Decanoyl-ACP -> H+ + ACP + Decanoate | cytosol | 3.1.2.14 | - | -
Decanoyl-[acyl-carrier protein]:malonyl-CoA C-acyltransferase(decarboxylating, oxoacyl- and enoyl-reducing and thioester-hydrolysing) | H+ + NADPH + (2E)-Decenoyl-[acp] -> NADP + Decanoyl-ACP | cytosol | 2.3.1.86, 2.3.1.85 | EGBHEG_01720 or EGBHEG_12445 or EGBHEG_18890 | -
fatty-acyl-ACP hydrolase | H2O + Octanoyl-ACP -> H+ + ACP + octanoate | cytosol | 3.1.2.14 | - | -
Octanoyl-[acyl-carrier protein]:malonyl-CoA C-acyltransferase(decarboxylating, oxoacyl- and enoyl-reducing and thioester-hydrolysing) | H+ + NADPH + (2E)-Octenoyl-[acp] -> NADP + Octanoyl-ACP | cytosol | 2.3.1.86, 2.3.1.85 | EGBHEG_01720 or EGBHEG_12445 or EGBHEG_18890 | -
(3R)-3-Hydroxypalmitoyl-[acyl-carrier-protein] hydro-lyase | HMA <-> H2O + (2E)-Tetradecenoyl-[acp] | cytosol | 2.3.1.86 | EGBHEG_01720 or EGBHEG_18905 | -
Tetradecanoyl-[acyl-carrier protein]:malonyl-CoA C-acyltransferase(decarboxylating, oxoacyl- and enoyl-reducing) | H+ + NADH + (2E)-Tetradecenoyl-[acp] -> NAD + Myristoyl-ACP | cytosol | 1.3.1.9 | EGBHEG_01665 or EGBHEG_01720 | -
Tetradecanoyl-[acyl-carrier protein]:malonyl-[acyl-carrier-protein] C-acyltransferase (decarboxylating) | H+ + Myristoyl-ACP + Malonyl-acyl-carrierprotein- -> CO2 + 3-oxohexadecanoyl-acp + ACP | cytosol | 2.3.1.179, 2.3.1.41 | EGBHEG_01720 or EGBHEG_11405 or EGBHEG_18875 or EGBHEG_18895 or EGBHEG_25505 or EGBHEG_25510 or EGBHEG_25580 | -
(3R)-3-Hydroxypalmitoyl-[acyl-carrier-protein]:NADP+ oxidoreductase | NADP + R-3-hydroxypalmitoyl-acyl-carrierprotein- <-> H+ + NADPH + 3-oxohexadecanoyl-acp | cytosol | 2.3.1.86 | EGBHEG_01720 or EGBHEG_12445 or EGBHEG_14800 | -
fatty-acyl-ACP hydrolase | H2O + Myristoyl-ACP -> H+ + ACP + Myristic acid | cytosol | 3.1.2.14 | - | -
Tetradecanoyl-[acyl-carrier protein]:malonyl-CoA C-acyltransferase(decarboxylating, oxoacyl- and enoyl-reducing and thioester-hydrolysing) | H+ + NADPH + (2E)-Tetradecenoyl-[acp] -> NADP + Myristoyl-ACP | cytosol | 2.3.1.86, 2.3.1.85 | EGBHEG_01720 or EGBHEG_12445 or EGBHEG_18890 | -
(3R)-3-Hydroxybutanoyl-[acyl-carrier protein]:NADP+ oxidoreductase | NADP + (R)-3-Hydroxybutanoyl-[acyl-carrier protein] <-> H+ + NADPH + Acetoacetyl-ACP | cytosol | 2.3.1.86 | EGBHEG_01720 or EGBHEG_12445 or EGBHEG_14800 | -
Acyl-[acyl-carrier-protein]:malonyl-[acyl-carrier-protein] C-acyltransferase (decarboxylating) | H+ + Malonyl-acyl-carrierprotein- + Acetyl-ACP -> CO2 + Acetoacetyl-ACP + ACP | cytosol | 2.3.1.179, 2.3.1.41 | EGBHEG_01720 or EGBHEG_11405 or EGBHEG_18875 or EGBHEG_18895 or EGBHEG_25505 or EGBHEG_25510 or EGBHEG_25580 | -
Dodecanoyl-[acyl-carrier protein]: malonyl-CoA C-acyltransferase(decarboxylating, oxoacyl- and enoyl-reducing and thioester-hydrolysing) | H+ + NADPH + (2E)-Dodecenoyl-[acp] -> NADP + Dodecanoyl-ACP | cytosol | 2.3.1.86, 2.3.1.85 | EGBHEG_01720 or EGBHEG_12445 or EGBHEG_18890 | -
acyl-[acyl-carrier-protein]:NAD+ oxidoreductase | H+ + NADH + trans-2,3-Dehydroacyl-[acyl-carrier protein] -> NAD + Acyl-[acyl-carrier protein] | cytosol | 1.3.1.9 | EGBHEG_01665 | -
Acyl-[acyl-carrier protein]:NADP+ oxidoreductase (A-specific) | H+ + NADPH + trans-2,3-Dehydroacyl-[acyl-carrier protein] -> NADP + Acyl-[acyl-carrier protein] | cytosol | 1.3.1.10, 1.3.1.104, 1.3.1.39 | EGBHEG_12445 or EGBHEG_18890 | -
(3R)-3-Hydroxypalmitoyl-[acyl-carrier protein] hydro-lyase | R-3-hydroxypalmitoyl-acyl-carrierprotein- <-> H2O + 2-Hexadecenoyl-[acyl-carrier protein] | cytosol | 4.2.1.59, 4.2.1.58, 4.2.1.60, 4.2.1.61 | EGBHEG_18905 | -
rxn07579 | H+ + NADH + (2E)-Octadecenoyl-[acp] -> NAD + Stearoyl-[acyl-carrier protein] | cytosol | 1.3.1.9 | EGBHEG_01665 | -
RXN-9548 | H2O + Stearoyl-[acyl-carrier protein] -> H+ + ACP + ocdca | cytosol | 3.1.2.14 | - | -
3-oxoacyl-[acyl-carrier-protein] reductase (n-C12:1) | H+ + NADPH + 3-oxo-cis-dodec-5-enoyl-[acyl-carrier protein] <-> NADP + (R)-3-hydroxy-cis-dodec-5-enoyl-[acyl-carrier protein] | cytosol | 1.1.1.100 | EGBHEG_12445 or EGBHEG_14800 | -
3-hydroxyacyl-[acyl-carrier-protein] dehydratase (n-C12:1) | (R)-3-hydroxy-cis-dodec-5-enoyl-[acyl-carrier protein] -> H2O + trans-3-cis-5-dodecenoyl-[acyl-carrier protein] | cytosol | 4.2.1.59, 4.2.1.58, 4.2.1.60, 4.2.1.61 | EGBHEG_18905 | -
enoyl-[acyl-carrier-protein] reductase (NADH) (n-C12:1) | H+ + NADH + trans-3-cis-5-dodecenoyl-[acyl-carrier protein] <-> NAD + cis-dodec-5-enoyl-[acyl-carrier protein] | cytosol | 1.3.1.9 | EGBHEG_01665 | -
enoyl-[acyl-carrier-protein] reductase (NADPH) (n-C12:1) | H+ + NADPH + trans-3-cis-5-dodecenoyl-[acyl-carrier protein] <-> NADP + cis-dodec-5-enoyl-[acyl-carrier protein] | cytosol | 1.3.1.104, 1.3.1.10 | EGBHEG_12445 or EGBHEG_18890 | -
3-oxoacyl-[acyl-carrier-protein] reductase (n-C14:1) | H+ + NADPH + 3-oxo-cis-myristol-7-eoyl-[acyl-carrier protein] <-> NADP + (R)-3-hydroxy-cis-myristol-7-eoyl-[acyl-carrier protein] | cytosol | 1.1.1.100 | EGBHEG_12445 or EGBHEG_14800 | -
3-hydroxyacyl-[acyl-carrier-protein] dehydratase (n-C14:1) | (R)-3-hydroxy-cis-myristol-7-eoyl-[acyl-carrier protein] -> H2O + trans-3-cis-7-myristoleoyl-[acyl-carrier protein] | cytosol | 4.2.1.59, 4.2.1.58, 4.2.1.60, 4.2.1.61 | EGBHEG_18905 | -
enoyl-[acyl-carrier-protein] reductase (NADH) (n-C14:1) | H+ + NADH + trans-3-cis-7-myristoleoyl-[acyl-carrier protein] <-> NAD + Tetradecenoyl-ACP | cytosol | 1.3.1.9 | EGBHEG_01665 | -
enoyl-[acyl-carrier-protein] reductase (NADPH) (n-C14:1) | H+ + NADPH + trans-3-cis-7-myristoleoyl-[acyl-carrier protein] <-> NADP + Tetradecenoyl-ACP | cytosol | 1.3.1.104, 1.3.1.10 | EGBHEG_12445 or EGBHEG_18890 | -
3-oxoacyl-[acyl-carrier-protein] reductase (n-C16:1) | H+ + NADPH + 3-oxo-cis-palm-9-eoyl-[acyl-carrier protein] <-> NADP + (R)-3-hydroxy-cis-palm-9-eoyl-[acyl-carrier protein] | cytosol | 1.1.1.100 | EGBHEG_12445 or EGBHEG_14800 | -
3-hydroxyacyl-[acyl-carrier-protein] dehydratase (n-C16:1) | (R)-3-hydroxy-cis-palm-9-eoyl-[acyl-carrier protein] -> H2O + trans-3-cis-9-palmitoleoyl-[acyl-carrier protein] | cytosol | 4.2.1.59, 4.2.1.58, 4.2.1.60, 4.2.1.61 | EGBHEG_18905 | -
enoyl-[acyl-carrier-protein] reductase (NADH) (n-C16:1) | H+ + NADH + trans-3-cis-9-palmitoleoyl-[acyl-carrier protein] <-> NAD + Hexadecenoyl-ACP | cytosol | 1.3.1.9 | EGBHEG_01665 | -
enoyl-[acyl-carrier-protein] reductase (NADPH) (n-C16:1) | H+ + NADPH + trans-3-cis-9-palmitoleoyl-[acyl-carrier protein] <-> NADP + Hexadecenoyl-ACP | cytosol | 1.3.1.104, 1.3.1.10 | EGBHEG_12445 or EGBHEG_18890 | -
3-oxoacyl-[acyl-carrier-protein] reductase (n-C18:0) | H+ + NADPH + 3-Oxooctadecanoyl-[acyl-carrier protein] <-> NADP + R-3-Hydroxyoctadecanoyl-acyl-carrierprotein- | cytosol | 1.1.1.100 | EGBHEG_12445 or EGBHEG_14800 | -
3-hydroxyacyl-[acyl-carrier-protein] dehydratase (n-C18:0) | R-3-Hydroxyoctadecanoyl-acyl-carrierprotein- -> H2O + trans-octadec-2-enoyl-[acyl-carrier protein] | cytosol | 4.2.1.59, 4.2.1.58, 4.2.1.60, 4.2.1.61 | EGBHEG_18905 | -
3-oxoacyl-[acyl-carrier-protein] reductase (n-C18:1) | H+ + NADPH + 3-oxo-cis-vacc-11-enoyl-[acyl-carrier protein] <-> NADP + (R)-3-hydroxy-cis-vacc-11-enoyl-[acyl-carrier protein] | cytosol | 1.1.1.100 | EGBHEG_12445 or EGBHEG_14800 | -
3-hydroxyacyl-[acyl-carrier-protein] dehydratase (n-C18:1) | (R)-3-hydroxy-cis-vacc-11-enoyl-[acyl-carrier protein] -> H2O + trans-3-cis-11-vacceoyl-[acyl-carrier protein] | cytosol | 4.2.1.59, 4.2.1.58, 4.2.1.60, 4.2.1.61 | EGBHEG_18905 | -
enoyl-[acyl-carrier-protein] reductase (NADH) (n-C18:1) | H+ + NADH + trans-3-cis-11-vacceoyl-[acyl-carrier protein] <-> NAD + Octadecenoyl-ACP | cytosol | 1.3.1.9 | EGBHEG_01665 | -
enoyl-[acyl-carrier-protein] reductase (NADPH) (n-C18:1) | H+ + NADPH + trans-3-cis-11-vacceoyl-[acyl-carrier protein] <-> NADP + Octadecenoyl-ACP | cytosol | 1.3.1.104, 1.3.1.10 | EGBHEG_12445 or EGBHEG_18890 | -
fatty-acyl-ACP hydrolase | H2O + Octadecanoyl-ACP -> H+ + ACP + ocdca | cytosol | 3.1.2.14 | - | -